EMBL GEMs Christensenella timonensis Marseille P2437: Murein Biosynthesis
Organism: Christensenella timonensis Marseille P2437
3 reactions and 3 genes.
The model file names no subsystems; reactions are grouped by the subsystem or pathway that their identifiers have in BiGG, VMH, KEGG or MetaCyc, so a group may be only a fragment of its pathway.

- 2 Undecaprenyl-diphospho-N-acetylmuramoyl-(N-acetylglucosamine)-L-ala-D-glu-meso-2,6-diaminopimeloyl-D-ala-D-ala [cytosol] → 2 H+ [cytosol] + 2 Undecaprenyl diphosphate [cytosol] + Two linked disacharide pentapeptide murein units (uncrosslinked, middle of chain) [periplasm]. Murein polymerizing transglycosylase, encoded by WP_066647480.1.
- Two linked disacharide pentapeptide murein units (uncrosslinked, middle of chain) → D-Alanine + Two disacharide linked murein units, pentapeptide crosslinked tetrapeptide (A2pm->D-ala) (middle of chain) in the periplasm. Murein crosslinking transpeptidase 1A:(A2pm->D-ala) (periplasm), encoded by WP_066645170.1.
- H2O + Two disacharide linked murein units, pentapeptide crosslinked tetrapeptide (A2pm->D-ala) (middle of chain) → D-Alanine + Two disacharide linked murein units, tetrapeptide corsslinked tetrapeptide (A2pm->D-ala) (middle of chain) in the periplasm. Murein D,D-carboxypeptidase (murein5px4p) (periplasm) (EC 3.4.16.4), encoded by WP_066646276.1.

Genes: WP_066645170.1, WP_066646276.1, WP_066647480.1